Exchange/demand reaction in Pseudobutyrivibrio ruminis AD2017
Subsystem of AGORA 1.03 Pseudobutyrivibrio ruminis AD2017, a genome-scale metabolic model of Pseudobutyrivibrio ruminis AD2017. It holds 130 reactions and 107 genes.

reaction | equation | compartment | EC | gene rule | PMID
Demand for ATP, Cytosolic | ATP + H2O → ADP + H+ + phosphate | cytosol | - | - | -
DNA replication | → DNA replication | cytosol | - | g.208698.CDS.388 and g.208698.CDS.620 and g.208698.CDS.468 and unknown gene and g.208698.CDS.2316 and g.208698.CDS.2053 and g.208698.CDS.2277 and g.208698.CDS.2516 and g.208698.CDS.581 and g.208698.CDS.879 and g.208698.CDS.2318 and g.208698.CDS.261 and (g.208698.CDS.2104 or g.208698.CDS.118) and g.208698.CDS.663 and g.208698.CDS.204 and unknown genes and (g.208698.CDS.1055 or g.208698.CDS.302) and (g.208698.CDS.173 or g.208698.CDS.81) and g.208698.CDS.1819 and (g.208698.CDS.56 or g.208698.CDS.2333) and g.208698.CDS.1983 and g.208698.CDS.2015 | -
Protein biosynthesis | → Protein biosynthesis | cytosol | - | unknown gene and g.208698.CDS.1495 and g.208698.CDS.1509 and g.208698.CDS.1550 and g.208698.CDS.1449 and g.208698.CDS.1623 and g.208698.CDS.577 and g.208698.CDS.2426 and g.208698.CDS.223 and g.208698.CDS.819 and g.208698.CDS.402 and g.208698.CDS.2311 and g.208698.CDS.44 and g.208698.CDS.798 and g.208698.CDS.869 and g.208698.CDS.1228 and g.208698.CDS.524 and g.208698.CDS.1010 and g.208698.CDS.1756 and g.208698.CDS.1745 and g.208698.CDS.2023 and g.208698.CDS.1129 and g.208698.CDS.1182 and g.208698.CDS.1085 and g.208698.CDS.342 and g.208698.CDS.2533 and g.208698.CDS.1008 and g.208698.CDS.2461 and g.208698.CDS.1452 and unknown gene and g.208698.CDS.1278 and g.208698.CDS.361 and g.208698.CDS.1444 and g.208698.CDS.1616 and unknown genes and g.208698.CDS.634 and g.208698.CDS.1647 and g.208698.CDS.1892 and g.208698.CDS.1137 and g.208698.CDS.783 and g.208698.CDS.602 and g.208698.CDS.1454 and g.208698.CDS.1537 and g.208698.CDS.1352 and g.208698.CDS.1660 and g.208698.CDS.1277 and g.208698.CDS.1749 and g.208698.CDS.2521 and g.208698.CDS.1242 and (g.208698.CDS.1589 or g.208698.CDS.1603) and g.208698.CDS.2047 and g.208698.CDS.491 and g.208698.CDS.1230 and g.208698.CDS.459 and g.208698.CDS.2288 and g.208698.CDS.1800 and g.208698.CDS.1504 and g.208698.CDS.1840 and g.208698.CDS.1519 and g.208698.CDS.1915 and g.208698.CDS.282 and g.208698.CDS.722 and g.208698.CDS.1832 and g.208698.CDS.32 and g.208698.CDS.1341 and unknown gene and g.208698.CDS.1141 and g.208698.CDS.941 and g.208698.CDS.1375 and g.208698.CDS.553 and g.208698.CDS.1254 and g.208698.CDS.2175 and g.208698.CDS.1871 and g.208698.CDS.1502 and g.208698.CDS.969 and g.208698.CDS.1300 | -
RNA transcription | → RNA transcription | cytosol | - | unknown gene and g.208698.CDS.1200 and g.208698.CDS.1724 and g.208698.CDS.2412 and g.208698.CDS.731 and g.208698.CDS.1187 and g.208698.CDS.2177 and g.208698.CDS.1581 and unknown genes and g.208698.CDS.474 and g.208698.CDS.247 and g.208698.CDS.803 | -
Boundary reactions, cytosol, leaves the system: 5-Methylthio-D-ribose; L-homocysteine.
Boundary reactions, cytosol, both ways: 4,5-dihydroxy-2,3-pentanedione; Produced biomass; Peptidoglycan polymer (n-1 subunits).
Boundary reactions, extracellular space, both ways: 1,2-Diacyl-sn-glycerol (dioctadecanoyl, n-C18:0); 3-methyl-2-oxopentanoate; acetate; acetaldehyde; N-acetyl-D-glucosamine; Adenosylcobalamin; L-alanine; L-alanyl-L-aspartate; L-alanyl-L-glutamine; L-alanyl-L-glutamate; L-alanylglycine; L-alanyl-L-histidine; L-alanyl-L-leucine; L-alanyl-L-threonine; AMP; L-arabinose; Arabinotriose; Arbutin; L-argininium(1+); L-asparagine; L-aspartate(1-); Biotin; butyrate; calcium(2+); Cob(I)alamin; Cob(II)alamin; Cadmium; cellobiose; L-cysteinylglycine; Chloride; carbon dioxide; Co2+; chromate; Cu2+; L-cysteine; Deoxycytidine; ethanol; Fe2+; Fe3+; Folate; Formate; D-Fructose; D-Galactose; galactitol; D-Glucosamine; glycolaldehyde; D-glucose; L-glutamine; L-glutamate(1-); Glycine; Glycyl-L-asparagine; Glycyl-L-aspartate; Glycerol; Gly-Cys; Glycyl-L-glutamine; Glycyl-L-glutamate; Glycylleucine; Glycyl-L-methionine; Glycylphenylalanine; Glycylproline; Glycyl-L-tyrosine; Guanine; proton; Water; Hg2+; L-histidine; Hypoxanthine; L-isoleucine; potassium; (S)-lactate; Lactose; L-leucine; L-lysinium(1+); Maltose; Maltohexaose; maltotriose; D-Mannose; Melibiose; D-Methionine; L-methionine; L-methionyl-L-alanine; L-methionine-R-sulfoxide; L-Methionine Sulfoxide; magnesium; Mn2+; D-Mannitol; Menaquinone 7; Sodium; Nicotinate; Ammonium; Nitrite; O2; octadecanoate (n-C18:0); Ornithine; Lead; L-phenylalanine; Protoheme; hydrogenphosphate; propionate; L-proline; Putrescine; Pyridoxamine; Pyridoxal; Pyridoxine; Riboflavin; Salicin; D-glucitol; L-serine; Siroheme; sulfate; Spermidine; Succinate; Sucrose; Thiamin; L-threonine; Trehalose; L-tyrosine; uracil; L-valine; aldehydo-D-xylose; Zinc.